A KEGG organism pathway
Organism: Escherichia coli SMS-3-5 (environmental) (Prokaryotes > Bacteria > Enterobacteria > Escherichia) (part 10 of 10)
The steps and any description are KEGG's general ones. This genome's genes are matched to them by orthology.

[Further reactions]
* L-Rhamnonate <=> 2-Dehydro-3-deoxy-L-rhamnonate. L-Rhamnonate <=> 2-Dehydro-3-deoxy-L-rhamnonate + H2O (R03774, EC 4.2.1.90). Catalysed by L-rhamnonate dehydratase: EcSMS35_2401.
* 2-Dehydro-3-deoxy-L-rhamnonate <=> (S)-Lactaldehyde. 2-Dehydro-3-deoxy-L-rhamnonate <=> (S)-Lactaldehyde + Pyruvate (R02261, EC 4.1.2.53). Catalysed by 2-dehydro-3-deoxy-L-rhamnonate aldolase: EcSMS35_2399.
* Deoxycytidine <=> Deoxyuridine. Deoxycytidine + H2O <=> Deoxyuridine + Ammonia (R02485, EC 3.5.4.5). Catalysed by cytidine deaminase: cdd.
* Deoxyuridine <=> dUMP. ATP + Deoxyuridine <=> ADP + dUMP (R02099, EC 2.7.1.21). Catalysed by thymidine kinase: tdk.
* Deoxyuridine <=> dUMP. dUMP + H2O <=> Deoxyuridine + Orthophosphate (R02102, EC 3.1.3.5, 3.1.3.89, 3.1.3.-). Catalysed by 5'-nucleotidase: nagD; 5'/3'-nucleotidase: surE; 5'-deoxynucleotidase: yfbR; pyrimidine 5'-nucleotidase: yjjG; 5'-nucleotidase / UDP-sugar diphosphatase: ushA.
* Deoxyuridine <=> Uracil. Deoxyuridine + Orthophosphate <=> Uracil + 2-Deoxy-D-ribose 1-phosphate (R02484, EC 2.4.2.3, 2.4.2.4, 2.4.2.1). Catalysed by uridine phosphorylase: udp; thymidine phosphorylase: deoA; purine-nucleoside phosphorylase: xapA; purine-nucleoside phosphorylase: deoD.
* (R)-Lactaldehyde <=> Methylglyoxal. (R)-Lactaldehyde + NAD+ <=> Methylglyoxal + NADH + H+ (R02527, EC 1.1.1.79). Catalysed by glyoxylate/hydroxypyruvate reductase: EcSMS35_2100.
* (R)-S-Lactoylglutathione <=> Methylglyoxal. (R)-S-Lactoylglutathione <=> Glutathione + Methylglyoxal (R02530, EC 4.4.1.5). Catalysed by lactoylglutathione lyase: gloA (EcSMS35_1547).
* N-Trimethyl-2-aminoethylphosphonate <=> CMP-N-trimethyl-2-aminoethylphosphonate. CTP + N-Trimethyl-2-aminoethylphosphonate <=> Diphosphate + CMP-N-trimethyl-2-aminoethylphosphonate (R02590, EC 2.7.7.15). Catalysed by choline-phosphate cytidylyltransferase: EcSMS35_0255.
* Mannitol <=> D-Mannitol 1-phosphate. Protein N(pi)-phospho-L-histidine + Mannitol <=> Protein histidine + D-Mannitol 1-phosphate (R02704, EC 2.7.1.197). Catalysed by mannitol PTS system EIIA component: cmtB (EcSMS35_3075); mannitol PTS system EIICBA or EIICB component: mtlA (EcSMS35_3932).
* beta-D-Fructose 6-phosphate <=> alpha-D-Glucose 6-phosphate. alpha-D-Glucose 6-phosphate <=> beta-D-Fructose 6-phosphate (R02740, EC 5.3.1.9). Catalysed by glucose-6-phosphate isomerase: pgi.
* 2-Deoxy-D-ribose 1-phosphate <=> 2-Deoxy-D-ribose 5-phosphate (R02749, EC 5.4.2.7). Catalysed by phosphopentomutase: EcSMS35_3656, deoB.
* 2-Deoxy-D-ribose 5-phosphate <=> D-Glyceraldehyde 3-phosphate. 2-Deoxy-D-ribose 5-phosphate <=> D-Glyceraldehyde 3-phosphate + Acetaldehyde (R01066, EC 4.1.2.4). Catalysed by deoxyribose-phosphate aldolase: deoC (EcSMS35_4930).
* 2-Deoxy-D-ribose 5-phosphate <=> Deoxyribose. 2-Deoxy-D-ribose 5-phosphate + ADP <=> Deoxyribose + ATP (R02750, EC 2.7.1.15). Catalysed by ribokinase: rbsK.
* 3-Oxoacyl-[acyl-carrier protein] <=> (3R)-3-Hydroxyacyl-[acyl-carrier protein]. (3R)-3-Hydroxyacyl-[acyl-carrier protein] + NADP+ <=> 3-Oxoacyl-[acyl-carrier protein] + NADPH + H+ (R02767, EC 1.1.1.100). Catalysed by 3-oxoacyl-[acyl-carrier protein] reductase: fabG.
* (3R)-3-Hydroxyacyl-[acyl-carrier protein] <=> trans-2,3-Dehydroacyl-[acyl-carrier protein]. (3R)-3-Hydroxyacyl-[acyl-carrier protein] <=> trans-2,3-Dehydroacyl-[acyl-carrier protein] + H2O (R10208, EC 4.2.1.59). Catalysed by 3-hydroxyacyl-[acyl-carrier protein] dehydratase / trans-2-decenoyl-[acyl-carrier protein] isomerase: fabA; 3-hydroxyacyl-[acyl-carrier-protein] dehydratase: fabZ.
* UDP-N-acetylmuramoyl-L-alanine <=> UDP-N-acetylmuramoyl-L-alanyl-D-glutamate. ATP + UDP-N-acetylmuramoyl-L-alanine + D-Glutamate <=> ADP + Orthophosphate + UDP-N-acetylmuramoyl-L-alanyl-D-glutamate (R02783, EC 6.3.2.9). Catalysed by UDP-N-acetylmuramoylalanine--D-glutamate ligase: murD (EcSMS35_0093).
* UDP-N-acetylmuramoyl-L-alanyl-gamma-D-glutamyl-L-lysine <=> UDPMurNAc(oyl-L-Ala-D-gamma-Glu-L-Lys-D-Ala-D-Ala). ATP + UDP-N-acetylmuramoyl-L-alanyl-gamma-D-glutamyl-L-lysine + D-Alanyl-D-alanine <=> ADP + Orthophosphate + UDPMurNAc(oyl-L-Ala-D-gamma-Glu-L-Lys-D-Ala-D-Ala) (R04573, EC 6.3.2.10). Catalysed by UDP-N-acetylmuramoyl-tripeptide--D-alanyl-D-alanine ligase: murF.
* UDPMurNAc(oyl-L-Ala-D-gamma-Glu-L-Lys-D-Ala-D-Ala) <=> MurAc(oyl-L-Ala-D-gamma-Glu-L-Lys-D-Ala-D-Ala)-diphospho-undecaprenol. UDPMurNAc(oyl-L-Ala-D-gamma-Glu-L-Lys-D-Ala-D-Ala) + di-trans,poly-cis-Undecaprenyl phosphate <=> UMP + MurAc(oyl-L-Ala-D-gamma-Glu-L-Lys-D-Ala-D-Ala)-diphospho-undecaprenol (R05629, EC 2.7.8.13). Catalysed by phospho-N-acetylmuramoyl-pentapeptide-transferase: mraY.
* MurAc(oyl-L-Ala-D-gamma-Glu-L-Lys-D-Ala-D-Ala)-diphospho-undecaprenol <=> Undecaprenyl-diphospho-N-acetylmuramoyl-(N-acetylglucosamine)-L-alanyl-gamma-D-glutamyl-L-lysyl-D-alanyl-D-alanine. MurAc(oyl-L-Ala-D-gamma-Glu-L-Lys-D-Ala-D-Ala)-diphospho-undecaprenol + UDP-N-acetyl-alpha-D-glucosamine <=> Undecaprenyl-diphospho-N-acetylmuramoyl-(N-acetylglucosamine)-L-alanyl-gamma-D-glutamyl-L-lysyl-D-alanyl-D-alanine + UDP (R05662, EC 2.4.1.227). Catalysed by UDP-N-acetylglucosamine--N-acetylmuramyl-(pentapeptide) pyrophosphoryl-undecaprenol N-acetylglucosamine transferase: murG.
* XTP <=> Xanthosine 5'-phosphate. XTP + H2O <=> Xanthosine 5'-phosphate + Diphosphate (R02720, EC 3.6.1.66). Catalysed by XTP/dITP diphosphohydrolase: rdgB.
* L-Sorbose <=> Sorbose 1-phosphate. Protein N(pi)-phospho-L-histidine + L-Sorbose <=> Protein histidine + Sorbose 1-phosphate (R04076, EC 2.7.1.206). Catalysed by sorbose PTS system EIIA component: EcSMS35_4480; sorbose PTS system EIIB component: EcSMS35_4479; sorbose PTS system EIIC component: EcSMS35_4478; sorbose PTS system EIID component: EcSMS35_4477.
* Pantetheine <=> Pantetheine 4'-phosphate. ATP + Pantetheine <=> ADP + Pantetheine 4'-phosphate (R02971, EC 2.7.1.33). Catalysed by type I pantothenate kinase: coaA.
* UDP-N-acetylmuramoyl-L-alanine <=> UDP-N-acetylmuramate. ATP + UDP-N-acetylmuramate + L-Alanine <=> ADP + Orthophosphate + UDP-N-acetylmuramoyl-L-alanine (R03193, EC 6.3.2.8). Catalysed by UDP-N-acetylmuramate--alanine ligase: murC (EcSMS35_0096).
* O-Acetyl-L-homoserine <=> L-Cystathionine. O-Acetyl-L-homoserine + L-Cysteine <=> L-Cystathionine + Acetate (R03217, EC 2.5.1.48). Catalysed by cystathionine gamma-synthase: metB.
* Pseudouridine <=> Pseudouridine 5'-phosphate. ATP + Pseudouridine <=> ADP + Pseudouridine 5'-phosphate (R03315, EC 2.7.1.83). Catalysed by pseudouridine kinase: EcSMS35_2313.
* (R)-3-(4-Hydroxyphenyl)lactate <=> 3-(4-Hydroxyphenyl)pyruvate. (R)-3-(4-Hydroxyphenyl)lactate + NAD+ <=> 3-(4-Hydroxyphenyl)pyruvate + NADH + H+ (R03337, EC 1.1.1.237). Catalysed by hydroxycarboxylate dehydrogenase B: EcSMS35_0825.
* (R)-3-(4-Hydroxyphenyl)lactate <=> 3-(4-Hydroxyphenyl)pyruvate. (R)-3-(4-Hydroxyphenyl)lactate + NADP+ <=> 3-(4-Hydroxyphenyl)pyruvate + NADPH + H+ (R03339, EC 1.1.1.237). Catalysed by hydroxycarboxylate dehydrogenase B: EcSMS35_0825.
* 3-(2,3-Dihydroxyphenyl)propanoate <=> 2-Hydroxy-6-oxonona-2,4-diene-1,9-dioate. 3-(2,3-Dihydroxyphenyl)propanoate + Oxygen <=> 2-Hydroxy-6-oxonona-2,4-diene-1,9-dioate (R04376, EC 1.13.11.16). Catalysed by 2,3-dihydroxyphenylpropionate 1,2-dioxygenase: mhpB.
* 2',3'-Cyclic AMP <=> 3'-AMP. 2',3'-Cyclic AMP + H2O <=> 3'-AMP (R03537, EC 3.1.4.16). Catalysed by 2',3'-cyclic-nucleotide 2'-phosphodiesterase / 3'-nucleotidase: cpdB (EcSMS35_4692).
* 3'-AMP <=> Adenosine. 3'-AMP + H2O <=> Adenosine + Orthophosphate (R01562, EC 3.1.3.6). Catalysed by 2',3'-cyclic-nucleotide 2'-phosphodiesterase / 3'-nucleotidase: cpdB; 5'/3'-nucleotidase: surE.
* 2',3'-Cyclic UMP <=> 3'-UMP. 2',3'-Cyclic UMP + H2O <=> 3'-UMP (R03538, EC 3.1.4.16). Catalysed by 2',3'-cyclic-nucleotide 2'-phosphodiesterase / 3'-nucleotidase: cpdB.
* 3'-UMP <=> Uridine. 3'-UMP + H2O <=> Uridine + Orthophosphate (R01877, EC 3.1.3.6). Catalysed by 2',3'-cyclic-nucleotide 2'-phosphodiesterase / 3'-nucleotidase: cpdB; 5'/3'-nucleotidase: surE.
* Cyanate <=> Carbamate. Cyanate + H+ + HCO3- <=> CO2 + Carbamate (R03546, EC 4.2.1.104). Catalysed by cyanate lyase: cynS (EcSMS35_0371).
* Carbamate <=> Carbamoyl phosphate. ATP + Carbamate <=> ADP + Carbamoyl phosphate (R01395, EC 2.7.2.2, 6.3.5.5). Catalysed by carbamate kinase: EcSMS35_0353, arcC, EcSMS35_3007, EcSMS35_4199; carbamoyl-phosphate synthase large subunit: carB; carbamoyl-phosphate synthase small subunit: carA.
* D-Allose <=> D-Allose 6-phosphate. ATP + D-Allose <=> ADP + D-Allose 6-phosphate (R03576, EC 2.7.1.55). Catalysed by allose kinase: alsK (EcSMS35_4550).
* D-Allose 6-phosphate <=> D-Allulose 6-phosphate (R09030, EC 5.3.1.6). Catalysed by ribose 5-phosphate isomerase B: rpiB.
* D-Allulose 6-phosphate <=> D-Fructose 6-phosphate (R09031, EC 5.1.3.-). Catalysed by D-allulose-6-phosphate 3-epimerase: alsE (EcSMS35_4551).
* L-Selenocysteine <=> L-Alanine + Hydrogen selenide. L-Selenocysteine + Reduced acceptor <=> Hydrogen selenide + L-Alanine + Acceptor (R03599, EC 4.4.1.16). Catalysed by cysteine desulfurase / selenocysteine lyase: sufS (EcSMS35_1516).
* Hydrogen selenide <=> Selenophosphoric acid. ATP + Hydrogen selenide + H2O <=> AMP + Selenophosphoric acid + Orthophosphate (R03595, EC 2.7.9.3). Catalysed by selenide, water dikinase: selD (EcSMS35_1427).
* Selenophosphoric acid <=> L-Selenocysteinyl-tRNA(Sec). L-Seryl-tRNA(Sec) + Selenophosphoric acid <=> L-Selenocysteinyl-tRNA(Sec) + Orthophosphate (R08219, EC 2.9.1.1). Catalysed by L-seryl-tRNA(Ser) seleniumtransferase: selA (EcSMS35_3919).
* Linoleate <=> Phosphatidylcholine. Phosphatidylcholine + H2O <=> 1-Acyl-sn-glycero-3-phosphocholine + Linoleate (R07064, EC 3.1.1.4). Catalysed by phospholipase A1/A2: pldA.
* Glutaminyl-tRNA <=> L-Glutamine. ATP + L-Glutamine + tRNA(Gln) <=> AMP + Diphosphate + Glutaminyl-tRNA (R03652, EC 6.1.1.18). Catalysed by glutaminyl-tRNA synthetase: glnS (EcSMS35_0702).
* Phylloquinone <=> Phylloquinol. Phylloquinone + NADH + H+ <=> Phylloquinol + NAD+ (R03816, EC 1.6.5.2). Catalysed by NAD(P)H dehydrogenase (quinone): wrbA; NAD(P)H dehydrogenase (quinone): EcSMS35_4690.
* 2',3'-Cyclic CMP <=> 3'-CMP. 2',3'-Cyclic CMP + H2O <=> 3'-CMP (R03929, EC 3.1.4.16). Catalysed by 2',3'-cyclic-nucleotide 2'-phosphodiesterase / 3'-nucleotidase: cpdB.
* 3'-CMP <=> Cytidine. 3'-CMP + H2O <=> Cytidine + Orthophosphate (R02370, EC 3.1.3.6). Catalysed by 2',3'-cyclic-nucleotide 2'-phosphodiesterase / 3'-nucleotidase: cpdB; 5'/3'-nucleotidase: surE.
* 3-Hydroxyisovaleryl-CoA <=> 3-Methylcrotonyl-CoA. 3-Hydroxyisovaleryl-CoA <=> 3-Methylcrotonyl-CoA + H2O (R04137, EC 4.2.1.17). Catalysed by 3-hydroxyacyl-CoA dehydrogenase / enoyl-CoA hydratase / 3-hydroxybutyryl-CoA epimerase: fadJ; 3-hydroxyacyl-CoA dehydrogenase / enoyl-CoA hydratase / 3-hydroxybutyryl-CoA epimerase / enoyl-CoA isomerase: fadB.
* alpha-D-Galactosyl-(1->4)-beta-D-galactosyl-(1->4)-beta-D-glucosyl-(1<->1)-ceramide <=> Lactosylceramide. alpha-D-Galactosyl-(1->4)-beta-D-galactosyl-(1->4)-beta-D-glucosyl-(1<->1)-ceramide + H2O <=> D-Galactose + Lactosylceramide (R03618, EC 3.2.1.22). Catalysed by alpha-galactosidase: melA; alpha-galactosidase: rafA.
* (2S,3S)-3-Hydroxy-2-methylbutanoyl-CoA <=> 2-Methylacetoacetyl-CoA. (2S,3S)-3-Hydroxy-2-methylbutanoyl-CoA + NAD+ <=> 2-Methylacetoacetyl-CoA + NADH + H+ (R04203, EC 1.1.1.35). Catalysed by 3-hydroxyacyl-CoA dehydrogenase / enoyl-CoA hydratase / 3-hydroxybutyryl-CoA epimerase: fadJ; 3-hydroxyacyl-CoA dehydrogenase / enoyl-CoA hydratase / 3-hydroxybutyryl-CoA epimerase / enoyl-CoA isomerase: fadB.
* (2S,3S)-3-Hydroxy-2-methylbutanoyl-CoA <=> 2-Methylbut-2-enoyl-CoA. (2S,3S)-3-Hydroxy-2-methylbutanoyl-CoA <=> 2-Methylbut-2-enoyl-CoA + H2O (R04204, EC 4.2.1.17). Catalysed by 3-hydroxyacyl-CoA dehydrogenase / enoyl-CoA hydratase / 3-hydroxybutyryl-CoA epimerase: fadJ; 3-hydroxyacyl-CoA dehydrogenase / enoyl-CoA hydratase / 3-hydroxybutyryl-CoA epimerase / enoyl-CoA isomerase: fadB.
* 3-(3-Hydroxyphenyl)propanoic acid <=> 3-(2,3-Dihydroxyphenyl)propanoate. 3-(3-Hydroxyphenyl)propanoic acid + Oxygen + NADH + H+ <=> 3-(2,3-Dihydroxyphenyl)propanoate + H2O + NAD+ (R06786, EC 1.14.13.127). Catalysed by 3-(3-hydroxy-phenyl)propionate hydroxylase: mhpA.
* Phenylpropanoate <=> cis-3-(Carboxy-ethyl)-3,5-cyclo-hexadiene-1,2-diol. Phenylpropanoate + Oxygen + NADH + H+ <=> cis-3-(Carboxy-ethyl)-3,5-cyclo-hexadiene-1,2-diol + NAD+ (R06782, EC 1.14.12.19). Catalysed by 3-phenylpropionate/trans-cinnamate dioxygenase ferredoxin reductase component: hcaD; 3-phenylpropionate/trans-cinnamate dioxygenase subunit alpha: hcaE; 3-phenylpropionate/trans-cinnamate dioxygenase subunit beta: hcaF; 3-phenylpropionate/trans-cinnamate dioxygenase ferredoxin component: hcaC.
* cis-3-(Carboxy-ethyl)-3,5-cyclo-hexadiene-1,2-diol <=> 3-(2,3-Dihydroxyphenyl)propanoate. cis-3-(Carboxy-ethyl)-3,5-cyclo-hexadiene-1,2-diol + NAD+ <=> 3-(2,3-Dihydroxyphenyl)propanoate + NADH + H+ (R06784, EC 1.3.1.87). Catalysed by 2,3-dihydroxy-2,3-dihydrophenylpropionate dehydrogenase: hcaB.
* L-Selenocysteine <=> L-Selenocystathionine. O-Phosphorylhomoserine + L-Selenocysteine <=> L-Selenocystathionine + Orthophosphate (R04944, EC 2.5.1.48). Catalysed by cystathionine gamma-synthase: metB.
* L-Selenocystathionine <=> Selenohomocysteine. L-Selenocystathionine + H2O <=> Selenohomocysteine + Ammonia + Pyruvate (R04941, EC 4.4.1.13). Catalysed by cysteine-S-conjugate beta-lyase: metC; cysteine-S-conjugate beta-lyase: malY, EcSMS35_2960.
* Selenohomocysteine <=> L-Selenomethionine. Selenohomocysteine + 5-Methyltetrahydropteroyltri-L-glutamate <=> L-Selenomethionine + Tetrahydropteroyltri-L-glutamate (R09365, EC 2.1.1.13, 2.1.1.14). Catalysed by 5-methyltetrahydrofolate--homocysteine methyltransferase: metH; 5-methyltetrahydropteroyltriglutamate--homocysteine methyltransferase: metE.
* L-Selenomethionine <=> Selenomethionyl-tRNA(Met). ATP + L-Selenomethionine + tRNA(Met) <=> AMP + Diphosphate + Selenomethionyl-tRNA(Met) (R04773, EC 6.1.1.10). Catalysed by methionyl-tRNA synthetase: metG (EcSMS35_0929).
* L-Selenocysteine <=> L-Selenocystathionine. O-Succinyl-L-homoserine + L-Selenocysteine <=> L-Selenocystathionine + Succinate (R04946, EC 2.5.1.48). Catalysed by cystathionine gamma-synthase: metB.
* D-Urobilinogen <=> Bilirubin beta-diglucuronide. Bilirubin beta-diglucuronide + 2 H2O + 3 Reduced acceptor <=> D-Urobilinogen + 2 D-Glucuronate + 3 Acceptor (R04979, EC 3.2.1.31). Catalysed by beta-glucuronidase: uidA.
* 2',3'-Cyclic GMP <=> Guanosine 3'-phosphate. 2',3'-Cyclic GMP + H2O <=> Guanosine 3'-phosphate (R05135, EC 3.1.4.16). Catalysed by 2',3'-cyclic-nucleotide 2'-phosphodiesterase / 3'-nucleotidase: cpdB.
* Guanosine 3'-phosphate <=> Guanosine. Guanosine 3'-phosphate + H2O <=> Guanosine + Orthophosphate (R02148, EC 3.1.3.6). Catalysed by 2',3'-cyclic-nucleotide 2'-phosphodiesterase / 3'-nucleotidase: cpdB; 5'/3'-nucleotidase: surE.
* trans-3-Chloroallyl aldehyde <=> trans-3-Chloro-2-propene-1-ol. trans-3-Chloro-2-propene-1-ol + NAD+ <=> trans-3-Chloroallyl aldehyde + NADH + H+ (R05233, EC 1.1.1.1). Catalysed by S-(hydroxymethyl)glutathione dehydrogenase / alcohol dehydrogenase: adhC; acetaldehyde dehydrogenase / alcohol dehydrogenase: adhE; alcohol dehydrogenase, propanol-preferring: EcSMS35_1696; alcohol dehydrogenase: adhB.
* cis-3-Chloroallyl aldehyde <=> cis-3-Chloro-2-propene-1-ol. cis-3-Chloro-2-propene-1-ol + NAD+ <=> cis-3-Chloroallyl aldehyde + NADH + H+ (R05234, EC 1.1.1.1). Catalysed by S-(hydroxymethyl)glutathione dehydrogenase / alcohol dehydrogenase: adhC; acetaldehyde dehydrogenase / alcohol dehydrogenase: adhE; alcohol dehydrogenase, propanol-preferring: EcSMS35_1696; alcohol dehydrogenase: adhB.
* cis-2-Chloro-4-carboxymethylenebut-2-en-1,4-olide <=> 2-Chloromaleylacetate. cis-2-Chloro-4-carboxymethylenebut-2-en-1,4-olide + H2O <=> 2-Chloromaleylacetate (R05511, EC 3.1.1.45). Catalysed by carboxymethylenebutenolidase: EcSMS35_3286, EcSMS35_4206.
* Biuret <=> Urea-1-carboxylate. Biuret + H2O <=> Urea-1-carboxylate + Ammonia (R05563, EC 3.5.1.84). Catalysed by biuret amidohydrolase: EcSMS35_4203, EcSMS35_A0155.
* D-Galactarate <=> 5-Dehydro-4-deoxy-D-glucarate. D-Galactarate <=> 5-Dehydro-4-deoxy-D-glucarate + H2O (R05608, EC 4.2.1.42). Catalysed by galactarate dehydratase: garD (EcSMS35_3425).
* Reduced riboflavin <=> Riboflavin. Reduced riboflavin + NADP+ <=> Riboflavin + NADPH + H+ (R05707, EC 1.5.1.41). Catalysed by NAD(P)H-flavin reductase: fre.
* D-Sorbitol <=> Sorbitol 6-phosphate. Protein N(pi)-phospho-L-histidine + D-Sorbitol <=> Protein histidine + Sorbitol 6-phosphate (R05820, EC 2.7.1.198). Catalysed by glucitol/sorbitol PTS system EIIA component: srlB (EcSMS35_2827); glucitol/sorbitol PTS system EIIB component: srlE (EcSMS35_2826); glucitol/sorbitol PTS system EIIC component: srlA (EcSMS35_2825).
* Sorbitol 6-phosphate <=> Sorbose 1-phosphate. Sorbitol 6-phosphate + NADP+ <=> Sorbose 1-phosphate + NADPH + H+ (R03234, EC 1.1.1.-). Catalysed by L-sorbose 1-phosphate reductase: sorE (EcSMS35_3073), EcSMS35_4476.
* Sorbitol 6-phosphate <=> D-Fructose 6-phosphate. Sorbitol 6-phosphate + NAD+ <=> D-Fructose 6-phosphate + NADH + H+ (R07133, EC 1.1.1.140). Catalysed by sorbitol-6-phosphate 2-dehydrogenase: srlD (EcSMS35_2828), EcSMS35_4481.
* L-Allothreonine <=> Glycine. L-Allothreonine <=> Glycine + Acetaldehyde (R06171, EC 4.1.2.48). Catalysed by threonine aldolase: ltaE.
* (R,R)-Tartaric acid <=> 2-Hydroxy-3-oxosuccinate. (R,R)-Tartaric acid + NAD+ <=> 2-Hydroxy-3-oxosuccinate + NADH + H+ (R06180, EC 1.1.1.93). Catalysed by tartrate dehydrogenase/decarboxylase / D-malate dehydrogenase: ttuC.
* Quinate <=> 3-Dehydroquinate. Quinate + NADP+ <=> 3-Dehydroquinate + NADPH + H+ (R06846, EC 1.1.1.282). Catalysed by quinate/shikimate dehydrogenase: EcSMS35_1504.
* 1-(1-Alkenyl)-sn-glycero-3-phosphoethanolamine <=> O-1-Alk-1-enyl-2-acyl-sn-glycero-3-phosphoethanolamine. O-1-Alk-1-enyl-2-acyl-sn-glycero-3-phosphoethanolamine + H2O <=> 1-(1-Alkenyl)-sn-glycero-3-phosphoethanolamine + Carboxylate (R07379, EC 3.1.1.4). Catalysed by phospholipase A1/A2: pldA.
* (R)-Lipoate <=> Lipoyl-AMP. ATP + (R)-Lipoate <=> Diphosphate + Lipoyl-AMP (R07770, EC 6.3.1.20). Catalysed by lipoate---protein ligase: lplA.
* 4-Fluoromuconolactone <=> 2-Maleylacetate. 4-Fluoromuconolactone + H2O <=> 2-Maleylacetate + Hydrofluoric acid (R08121, EC 3.1.1.45). Catalysed by carboxymethylenebutenolidase: EcSMS35_3286, EcSMS35_4206.
* N-Acetyl-D-galactosamine <=> N-Acetyl-D-galactosamine 6-phosphate. N-Acetyl-D-galactosamine + Protein N(pi)-phospho-L-histidine <=> N-Acetyl-D-galactosamine 6-phosphate + Protein histidine (R08366, EC 2.7.1.-). Catalysed by N-acetylgalactosamine PTS system EIIA component: agaF (EcSMS35_3433); N-acetylgalactosamine PTS system EIIB component: agaV (EcSMS35_3430); N-acetylgalactosamine PTS system EIIC component: agaW (EcSMS35_3431); N-acetylgalactosamine PTS system EIID component: agaE (EcSMS35_3432).
* N-Acetyl-D-galactosamine 6-phosphate <=> D-Galactosamine 6-phosphate. N-Acetyl-D-galactosamine 6-phosphate + H2O <=> D-Galactosamine 6-phosphate + Acetate (R05168, EC 3.5.1.-). Catalysed by N-acetylgalactosamine-6-phosphate deacetylase: nagA1 (EcSMS35_3434).
* D-Galactosamine <=> D-Galactosamine 6-phosphate. D-Galactosamine + Protein N(pi)-phospho-L-histidine <=> D-Galactosamine 6-phosphate + Protein histidine (R08367, EC 2.7.1.-). Catalysed by N-acetylgalactosamine PTS system EIIA component: agaF; galactosamine PTS system EIIB component: agaB (EcSMS35_3437); galactosamine PTS system EIIC component: agaC (EcSMS35_3438); galactosamine PTS system EIID component: agaD (EcSMS35_3439).
* Reduced riboflavin <=> Riboflavin. Reduced riboflavin + NAD+ <=> Riboflavin + NADH + H+ (R09750, EC 1.5.1.41). Catalysed by NAD(P)H-flavin reductase: fre.
* Linamarin <=> Acetone cyanohydrin. Linamarin + H2O <=> Acetone cyanohydrin + beta-D-Glucose (R10040, EC 3.2.1.21). Catalysed by beta-glucosidase: bglX.
* Biotin sulfoxide <=> Biotin. Biotin sulfoxide + NADPH + H+ <=> Biotin + NADP+ + H2O (R10127, EC 1.-.-.-). Catalysed by biotin/methionine sulfoxide reductase: bisC (EcSMS35_3871).
* Propane-1,2-diol <=> Hydroxyacetone. Propane-1,2-diol + NAD+ <=> Hydroxyacetone + NADH + H+ (R10717, EC 1.1.1.6). Catalysed by glycerol dehydrogenase: gldA, cglD.
* L-Allothreonine <=> L-2-Amino-3-oxobutanoic acid. L-Allothreonine + NADP+ <=> L-2-Amino-3-oxobutanoic acid + NADPH + H+ (R10851, EC 1.1.1.381). Catalysed by 3-hydroxy acid dehydrogenase / malonic semialdehyde reductase: EcSMS35_1626.
* (S)-2-Aminobutanoate <=> 2-Oxobutanoate. (S)-2-Aminobutanoate + 2-Oxoglutarate <=> 2-Oxobutanoate + L-Glutamate (R10991, EC 2.6.1.42). Catalysed by branched-chain amino acid aminotransferase: ilvE.
* (S)-2-Aminobutanoate <=> gamma-L-Glutamyl-L-2-aminobutyrate. ATP + L-Glutamate + (S)-2-Aminobutanoate <=> ADP + Orthophosphate + gamma-L-Glutamyl-L-2-aminobutyrate (R10993, EC 6.3.2.2). Catalysed by glutamate---cysteine ligase: gshA.
* gamma-L-Glutamyl-L-2-aminobutyrate <=> Ophthalmate. ATP + gamma-L-Glutamyl-L-2-aminobutyrate + Glycine <=> ADP + Orthophosphate + Ophthalmate (R10994, EC 6.3.2.3). Catalysed by glutathione synthase: gshB.
* (R)-Lipoate <=> Enzyme N6-(lipoyl)lysine. ATP + (R)-Lipoate + [Lipoyl-carrier protein]-L-lysine <=> Protein N6-(lipoyl)lysine + AMP + Diphosphate (R11143, EC 6.3.1.20). Catalysed by lipoate---protein ligase: lplA.
* H. pylori KDO2-lipid IVA <=> Stearoyl-KDO2-lipid IVA. Octadecanoyl-[acyl-carrier protein] + H. pylori KDO2-lipid IVA <=> Stearoyl-KDO2-lipid IVA + Acyl-carrier protein (R12193, EC 2.3.1.-). Catalysed by Kdo2-lipid IVA lauroyltransferase/acyltransferase: lpxL.
* Acyl-[acyl-carrier protein] <=> Acyl phosphate. Acyl-[acyl-carrier protein] + Orthophosphate <=> Acyl phosphate + Acyl-carrier protein (R12240, EC 2.3.1.274). Catalysed by phosphate acyltransferase: plsX (EcSMS35_2037).
* (R)-Lipoate <=> Lipoylprotein. ATP + (R)-Lipoate + Glycine cleavage system H <=> Lipoylprotein + AMP + Diphosphate (R12433, EC 6.3.1.20). Catalysed by lipoate---protein ligase: lplA.
* Dihydrolipoate <=> Dihydrolipoyl-AMP. ATP + Dihydrolipoate <=> Dihydrolipoyl-AMP + Diphosphate (R12434). Catalysed by lipoate---protein ligase: lplA.
* Daidzin <=> Daidzein. Daidzin + H2O <=> Daidzein + beta-D-Glucose (R13051, EC 3.2.1.21). Catalysed by beta-glucosidase: bglX.
* Triuret <=> 1-Carboxybiuret. Triuret + H2O <=> 1-Carboxybiuret + Ammonia (R13636, EC 3.5.2.-). Catalysed by triuret hydrolase: EcSMS35_4203.
* Acyl-[acyl-carrier protein] + Malonyl-[acyl-carrier protein] <=> 3-Oxoacyl-[acyl-carrier protein] + CO2 + Acyl-carrier protein (R02768, EC 2.3.1.179, 2.3.1.41). Catalysed by 3-oxoacyl-[acyl-carrier-protein] synthase I: fabB; 3-oxoacyl-[acyl-carrier-protein] synthase II: fabF.

[Other genes on the map]
* EcSMS35_0757: cyd operon protein YbgT [K00424; EC 7.1.1.7]
* atpB (EcSMS35_4106): ATP synthase F0, A subunit [K02108]
* atpF (EcSMS35_4104): ATP synthase F0, B subunit [K02109]
* atpE (EcSMS35_4105): ATP synthase F0, C subunit [K02110]
* atpA (EcSMS35_4102): ATP synthase F1, alpha subunit [K02111; EC 7.1.2.2, 7.2.2.1]
* atpD (EcSMS35_4100): ATP synthase F1, beta subunit [K02112; EC 7.1.2.2, 7.2.2.1]
* atpH (EcSMS35_4103): ATP synthase F1, delta subunit [K02113]
* atpC (EcSMS35_4099): ATP synthase F1, epsilon subunit [K02114]
* atpG (EcSMS35_4101): ATP synthase F1, gamma subunit [K02115]
* cyoC (EcSMS35_0470): cytochrome o ubiquinol oxidase, subunit III [K02299]
* cyoD (EcSMS35_0469): cytochrome o ubiquinol oxidase, subunit IV [K02300]
* fucU (EcSMS35_2945): fucose operon protein FucU [K02431; EC 5.1.3.29]
* nagB (EcSMS35_0698): glucosamine-6-phosphate isomerase [K02564; EC 3.5.99.6]
* rfaC (EcSMS35_3958): lipopolysaccharide heptosyltransferase I [K02841; EC 2.4.99.23]
* rfaF (EcSMS35_3957): lipopolysaccharide heptosyltransferase II [K02843; EC 2.4.99.24]
* rfaG (EcSMS35_3966): lipopolysaccharide core biosynthesis protein RfaG [K02844; EC 2.4.1.-]
* EcSMS35_3959: O-antigen polymerase [K02847; EC 2.4.99.26]
* rfaP (EcSMS35_3965): lipopolysaccharide core biosynthesis protein RfaP [K02848; EC 2.7.1.235]
* rfaQ (EcSMS35_3967): lipopolysaccharide core biosynthesis glycosyltransferase RfaQ [K02849; EC 2.4.99.25]
* rfaY (EcSMS35_3962): lipopolysaccharide core biosynthesis protein RfaY [K02850; EC 2.7.1.-]
* rfaI (EcSMS35_3964): lipopolysaccharide 1,3-galactosyltransferase [K03275; EC 2.4.1.-]
* rfaJ2 (EcSMS35_3963): lipopolysaccharide 1,2-glucosyltransferase [K03276; EC 2.4.1.-]
* torC (EcSMS35_2128): cytochrome c-type protein torC [K03532]
* torD (EcSMS35_2126): chaperone protein TorD [K03533]
* ftsI (EcSMS35_0089): peptidoglycan synthetase FtsI [K03587; EC 3.4.16.4]
* mtgA (EcSMS35_3503): monofunctional biosynthetic peptidoglycan transglycosylase [K03814; EC 2.4.99.28]
* ndh (EcSMS35_2017): NADH dehydrogenase [K03885; EC 1.6.5.9]
* mrcB (EcSMS35_0160): penicillin-binding protein 1B [K05365; EC 2.4.99.28, 3.4.16.4]
* mrcA (EcSMS35_3673): penicillin-binding protein 1A [K05366; EC 2.4.99.28, 3.4.16.4]
* pbpC (EcSMS35_2671): penicillin-binding protein 1C [K05367; EC 2.4.99.28]
* mrdA (EcSMS35_0655): penicillin-binding protein 2 [K05515; EC 3.4.16.4]
* dacA (EcSMS35_0652): serine-type D-Ala-D-Ala carboxypeptidase [K07258; EC 3.4.16.4]
* dacC (EcSMS35_0866): serine-type D-Ala-D-Ala carboxypeptidase [K07258; EC 3.4.16.4]
* dacD (EcSMS35_1051): serine-type D-Ala-D-Ala carboxypeptidase [K07258; EC 3.4.16.4]
* dacB (EcSMS35_3478): D-alanyl-D-alanine carboxypeptidase/D-alanyl-D-alanine-endopeptidase [K07259; EC 3.4.16.4, 3.4.21.-]
* torY (EcSMS35_1313): trimethylamine N-oxide reductase III, c-type cytochrome subunit TorY [K07821]
* EcSMS35_4263: glycosyl hydrolase, family 31 [K15922; EC 3.2.1.199]
* EcSMS35_2585: beta-lactamase [K21469; EC 3.4.16.4]
* EcSMS35_3452: sterol-binding protein [K24843]

The pathway described above: Metabolic pathways - Escherichia coli SMS-3-5 (environmental)
KEGG pathway ecm01100

[Modules complete in this genome]
* Valine/isoleucine biosynthesis, pyruvate => valine / 2-oxobutanoate => isoleucine (M00019)
* Serine biosynthesis, glycerate-3P => serine (M00020)
* Cysteine biosynthesis, serine => cysteine (M00021)
* Shikimate pathway, phosphoenolpyruvate + erythrose-4P => chorismate (M00022)
* Tryptophan biosynthesis, chorismate => tryptophan (M00023)
* Phenylalanine biosynthesis, chorismate => phenylpyruvate => phenylalanine (M00024)
* Tyrosine biosynthesis, chorismate => HPP => tyrosine (M00025)
* GABA (gamma-Aminobutyrate) shunt (M00027)
* Riboflavin biosynthesis, plants and bacteria, GTP => riboflavin/FMN/FAD (M00125)
* Tetrahydrofolate biosynthesis, GTP => THF (M00126)
* Fumarate reductase, prokaryotes (M00150)
* C10-C20 isoprenoid biosynthesis, bacteria (M00364)
* Histidine biosynthesis, PRPP => histidine (M00026)
* Ornithine biosynthesis, glutamate => ornithine (M00028)
* Thiamine biosynthesis, prokaryotes, AIR (+ DXP/tyrosine) => TMP/TPP (M00127)
* De novo purine biosynthesis, PRPP + glutamine => IMP (M00048)
* Adenine ribonucleotide biosynthesis, IMP => ADP,ATP (M00049)
* Guanine ribonucleotide biosynthesis, IMP => GDP,GTP (M00050)
* De novo pyrimidine biosynthesis, glutamine (+ PRPP) => UMP (M00051)
* Pyrimidine ribonucleotide biosynthesis, UMP => UDP/UTP,CDP/CTP (M00052)
* Deoxyribonucleotide biosynthesis, ADP/GDP/CDP/UDP => dATP/dGTP/dCTP/dUTP (M00053)
* beta-Oxidation, acyl-CoA synthesis (M00086)
* Polyamine biosynthesis, arginine => agmatine => putrescine => spermidine (M00133)
* GABA biosynthesis, prokaryotes, putrescine => GABA (M00136)
* KDO2-lipid A biosynthesis, Raetz pathway, LpxL-LpxM type (M00060)
* Glucuronate degradation, glucuronate => pyruvate + glyceraldehyde-3P (M00061)
* CMP-KDO biosynthesis, ribulose-5P => CMP-KDO (M00063)
* ADP-LDmanHep biosynthesis, sedoheptulose-7P => ADP-LDmanHep (M00064)
* Cytochrome bd ubiquinol oxidase (M00153)
* NADH:quinone oxidoreductase, prokaryotes (M00144)
* Succinate dehydrogenase, prokaryotes (M00149)
* Citrate cycle, first carbon oxidation, oxaloacetate => 2-oxoglutarate (M00010)
* Citrate cycle, second carbon oxidation, 2-oxoglutarate => oxaloacetate (M00011)
* Glyoxylate cycle (M00012)
* Glycolysis, core module involving three-carbon compounds (M00002)
* Gluconeogenesis, oxaloacetate => fructose-6P (M00003)
* Pentose phosphate pathway (Pentose phosphate cycle) (M00004)
* PRPP biosynthesis, ribose-5P => PRPP (M00005)
* Pentose phosphate pathway, oxidative phase, glucose-6P => ribulose-5P (M00006)
* Glycolysis (Embden-Meyerhof pathway), glucose => pyruvate (M00001)
* NAD biosynthesis, aspartate => quinolinate => NAD (M00115)
* Menaquinone biosynthesis, chorismate (+ polyprenyl-PP) => menaquinol (M00116)
* Ubiquinone biosynthesis, prokaryotes, chorismate (+ polyprenyl-PP) => ubiquinol (M00117)
* Glutathione biosynthesis, glutamate => glutathione (M00118)
* Pantothenate biosynthesis, valine/L-aspartate => pantothenate (M00119)
* Pentose phosphate pathway, non-oxidative phase, fructose-6P => ribose-5P (M00007)
* Entner-Doudoroff pathway, glucose-6P => glyceraldehyde-3P + pyruvate (M00008)
* Citrate cycle (TCA cycle, Krebs cycle) (M00009)
* Proline biosynthesis, glutamate => proline (M00015)
* Lysine biosynthesis, succinyl-DAP pathway, aspartate => lysine (M00016)
* Methionine biosynthesis, aspartate => homoserine => methionine (M00017)
* Threonine biosynthesis, aspartate => homoserine => threonine (M00018)
* Coenzyme A biosynthesis, pantothenate => CoA (M00120)
* Heme biosynthesis, plants and bacteria, glutamate => heme (M00121)
* Biotin biosynthesis, pimeloyl-ACP/CoA => biotin (M00123)
* Pyridoxal phosphate biosynthesis, erythrose-4P => pyridoxal-P (M00124)
* C5 isoprenoid biosynthesis, non-mevalonate pathway (M00096)
* Assimilatory sulfate reduction, sulfate => H2S (M00176)
* Trans-cinnamate degradation, trans-cinnamate => acetyl-CoA (M00545)
* UDP-Glc biosynthesis, Glc => UDP-Glc (M00549)
* Ascorbate degradation, ascorbate => D-xylulose-5P (M00550)
* Galactonate degradation, De Ley-Doudoroff pathway, galactonate => glycerate-3P (M00552)
* Betaine biosynthesis, choline => betaine (M00555)
* Glycine cleavage system (M00621)
* Galactose degradation, Leloir pathway, galactose => alpha-D-glucose-1P (M00632)
* Und-P-alpha-L-Ara4N biosynthesis, UDP-Glc => UDP-L-Ara4FN => Und-P-alpha-L-Ara4N (M00761)
* Cytochrome o ubiquinol oxidase (M00417)
* UDP-Gal biosynthesis, Gal => UDP-Gal (M00554)
* Dissimilatory nitrate reduction, nitrate => ammonia (M00530)
* Isoleucine biosynthesis, threonine => 2-oxobutanoate => isoleucine (M00570)
* Pimeloyl-ACP biosynthesis, BioC-BioH pathway, malonyl-ACP => pimeloyl-ACP (M00572)
* Galacturonate degradation, bacteria, galacturonate => pyruvate + glyceraldehyde-3P (M00631)
* F-type ATPase, prokaryotes and chloroplasts (M00157)
* Phosphate acetyltransferase-acetate kinase pathway, acetyl-CoA => acetate (M00579)
* Leucine biosynthesis, 2-oxoisovalerate => 2-oxoisocaproate (M00432)
* Fatty acid biosynthesis, initiation (M00082)
* Fatty acid biosynthesis, elongation (M00083)
* CAM (Crassulacean acid metabolism), dark (M00168)
* Pyruvate oxidation, pyruvate => acetyl-CoA (M00307)
* beta-Oxidation (M00087)
* Phosphatidylethanolamine (PE) biosynthesis, PA => PS => PE (M00093)
* Arginine biosynthesis, ornithine => arginine (M00844)
* Siroheme biosynthesis, glutamyl-tRNA => siroheme (M00846)
* Glycogen degradation, glycogen => glucose-6P (M00855)
* Glycogen biosynthesis, glucose-1P => glycogen/starch (M00854)
* Arginine succinyltransferase pathway, arginine => glutamate (M00879)
* Lipoic acid biosynthesis, plants and bacteria, octanoyl-ACP => dihydrolipoyl-E2/H (M00881)
* Molybdenum cofactor biosynthesis, GTP => molybdenum cofactor (M00880)
* Pyrimidine deoxyribonucleotide biosynthesis, UDP => dTTP (M00938)
* Pyrimidine degradation, uracil => 3-hydroxypropanoate (M00939)
* CMP-Neu5Ac biosynthesis, bacteria, UDP-GlcNAc => CMP-Neu5Ac (M00922)
* Proline degradation, proline => glutamate (M00970)
* Lysine degradation, bacteria, L-lysine => succinate (M00956)
* Guanine ribonucleotide degradation, GMP => Urate (M00959)
* UDP-GlcNAc biosynthesis, prokaryotes, Fru-6P => UDP-GlcNAc (M00909)
* Adenine ribonucleotide degradation, AMP => Urate (M00958)
* Aerobactin biosynthesis, lysine => aerobactin (M00918)
* Thiamine salvage pathway, HMP/HET => TMP (M00899)
* Ubiquinone biosynthesis, O2-independent, prokaryotes, chorismate (+ polyprenyl-PP) => ubiquinol (M00989)
* UDP-MurNAc biosynthesis, Fru-6P => UDP-MurNAc (M00995)
* GDP-L-Fuc biosynthesis, GDP-Man => GDP-L-Fuc (M01016)
* PreQ1 biosynthesis, GTP => 7-Aminomethyl-7-deazaguanine (M00988)
* Sulfoquinovose degradation, sulfoglycolytic Embden-Meyerhof pathway, beta-sulfoquinovose => (S)-DHPS (M01049)
* UDP-ManNAcA biosynthesis, UDP-GlcNAc => UDP-ManNAcA (M01014)
* UDP-Galf biosynthesis, UDP-Glc => UDP-Galf (M01004)
* dTDP-D-Fuc4NAc biosynthesis, Glc-1P => dTDP-D-Fuc4NAc (M01025)
* Methylcitrate cycle (M00982)
* GDP-Man biosynthesis, Fru-6P => GDP-Man (M01000)

[Related pathways]
* Glycolysis / Gluconeogenesis; Citrate cycle (TCA cycle); Pentose phosphate pathway; Pentose and glucuronate interconversions; Fructose and mannose metabolism; Galactose metabolism; Ascorbate and aldarate metabolism; Fatty acid biosynthesis; Fatty acid degradation; Secondary bile acid biosynthesis; Ubiquinone and other terpenoid-quinone biosynthesis; Oxidative phosphorylation; Arginine biosynthesis; Purine metabolism; Pyrimidine metabolism; Alanine, aspartate and glutamate metabolism; Glycine, serine and threonine metabolism; Monobactam biosynthesis; Cysteine and methionine metabolism; Valine, leucine and isoleucine degradation; Valine, leucine and isoleucine biosynthesis; Lysine biosynthesis; Lysine degradation; Arginine and proline metabolism; Carbapenem biosynthesis; Histidine metabolism; Tyrosine metabolism; Phenylalanine metabolism; Chlorocyclohexane and chlorobenzene degradation; Benzoate degradation; Fluorobenzoate degradation; Tryptophan metabolism; Phenylalanine, tyrosine and tryptophan biosynthesis; Novobiocin biosynthesis; beta-Alanine metabolism; Taurine and hypotaurine metabolism; Phosphonate and phosphinate metabolism; Selenocompound metabolism; Cyanoamino acid metabolism; D-Amino acid metabolism; Glutathione metabolism; Starch and sucrose metabolism; Other glycan degradation; Amino sugar and nucleotide sugar metabolism; Streptomycin biosynthesis; Polyketide sugar unit biosynthesis; Acarbose and validamycin biosynthesis; Lipopolysaccharide biosynthesis; O-Antigen nucleotide sugar biosynthesis; O-Antigen repeat unit biosynthesis; Exopolysaccharide biosynthesis; Peptidoglycan biosynthesis; Teichoic acid biosynthesis; Glycerolipid metabolism; Inositol phosphate metabolism; Glycerophospholipid metabolism; Ether lipid metabolism; alpha-Linolenic acid metabolism; Sphingolipid metabolism; Pyruvate metabolism; Dioxin degradation; Xylene degradation; Toluene degradation; Chloroalkane and chloroalkene degradation; Naphthalene degradation; Aminobenzoate degradation; Glyoxylate and dicarboxylate metabolism; Nitrotoluene degradation; Propanoate metabolism; Butanoate metabolism; C5-Branched dibasic acid metabolism; One carbon pool by folate; Methane metabolism; Carbon fixation by Calvin cycle; Other carbon fixation pathways; Thiamine metabolism; Riboflavin metabolism; Vitamin B6 metabolism; Nicotinate and nicotinamide metabolism; Pantothenate and CoA biosynthesis; Biotin metabolism; Lipoic acid metabolism; Folate biosynthesis; Porphyrin metabolism; Terpenoid backbone biosynthesis; Pinene, camphor and geraniol degradation; Nitrogen metabolism; Sulfur metabolism; Caprolactam degradation; Degradation of flavonoids; Biosynthesis of various other secondary metabolites; Biosynthesis of various plant secondary metabolites; Biosynthesis of unsaturated fatty acids; Biosynthesis of siderophore group nonribosomal peptides
